One subsystem of Arnold2014_fum2_Cntl_Loopless_100220 (HAHerrmann/FluxSamplingCol0Fum2), a genome-scale metabolic model of Arabidopsis thaliana: 4 reactions.

reaction | equation | compartment | EC | gene rule | PMID
Amino acid composition | Glutamine + Aspartate + Isoleucine + Glutamate + Leucine + Methionine + Tryptophan + Asparagine + Lysine + Proline + Arginine + Cysteine + Glycine + Tyrosine + Valine + Phenylalanine + Alanine + Threonine + Histidine + Serine => | cytosol | - | - | -
Carbon limiting biomass | 0.58559 ATP [cytosol] + 0.37141 2-Deoxyguanosine 5-triphosphate [cytosol] + 363.883 Cellulose, 2 repeat units [cytosol] + 779.97 Malonyl-acyl-carrier-protein [chloroplast] + 45.3982 Sucrose [cytosol] + 0.31189 Shikimate [chloroplast] + 64.1977 Arginine [cytosol] + 5.53164 Urea [mitochondrion] + 96.8832 Proline [cytosol] + 27.9121 Cysteine [cytosol] + 0.68091 2-Deoxyadenosine 5-triphosphate [cytosol] + 80.5717 Isoleucine [cytosol] + 0.40478 Guanosine triphosphate [cytosol] + 142.422 Leucine [cytosol] + 1.30199 Succinate [mitochondrion] + 0.15305 GABA, 4-Aminobutyrate [cytosol] + 0.61307 Uridine triphosphate [cytosol] + 59.6508 Phenylalanine [cytosol] + 14.6073 Ornithine [chloroplast] + 227.347 Starch, X+2 glucose units [chloroplast] + 15.0859 Tryptophan [cytosol] + 125.429 Threonine [cytosol] + 0.49638 Cytidine triphosphate [cytosol] + 0.40366 2-Deoxycytidine 5-triphosphate [cytosol] + 245.77 Glycine [cytosol] + 0.69281 2-Deoxythymidine 5-triphosphate [cytosol] + 77.5839 Fumarate [mitochondrion] + 90.6841 Aspartate [cytosol] + 45.7267 Glutamine [cytosol] + 38.112 Malate [mitochondrion] + 30.3798 Methionine [cytosol] + 207.461 Alanine [cytosol] + 14.7742 Fructose [cytosol] + 131.213 Valine [cytosol] + 132.782 Serine [cytosol] + 92.8976 Lysine [cytosol] + 61.8204 Asparagine [cytosol] + 1.15818 Trehalose [cytosol] + 103.376 Glutamate [cytosol] + 33.8494 Glucose [cytosol] + 29.8197 Histidine [cytosol] + 42.3346 Tyrosine [cytosol] + 2.27742 Maltose [cytosol] => 779.97 Acyl-carrier protein [chloroplast] + 2673.89 H+, proton [chloroplast] | several | - | - | - Closed in the default model.
Nitrogen limiting biomass | 0.62086 ATP [cytosol] + 0.39378 2-Deoxyguanosine 5-triphosphate [cytosol] + 363.883 Cellulose, 2 repeat units [cytosol] + 826.957 Malonyl-acyl-carrier-protein [chloroplast] + 87.0151 Sucrose [cytosol] + 0.19059 Shikimate [chloroplast] + 142.535 Arginine [cytosol] + 10.3653 Urea [mitochondrion] + 164.003 Proline [cytosol] + 47.3624 Cysteine [cytosol] + 0.72193 2-Deoxyadenosine 5-triphosphate [cytosol] + 136.842 Isoleucine [cytosol] + 0.42916 Guanosine triphosphate [cytosol] + 241.743 Leucine [cytosol] + 1.62992 Succinate [mitochondrion] + 0.58323 GABA, 4-Aminobutyrate [cytosol] + 0.65 Uridine triphosphate [cytosol] + 101.656 Phenylalanine [cytosol] + 9.64682 Ornithine [chloroplast] + 335.543 Starch, X+2 glucose units [chloroplast] + 26.6481 Tryptophan [cytosol] + 204.616 Threonine [cytosol] + 0.52628 Cytidine triphosphate [cytosol] + 0.42798 2-Deoxycytidine 5-triphosphate [cytosol] + 415.158 Glycine [cytosol] + 0.73455 2-Deoxythymidine 5-triphosphate [cytosol] + 11.5874 Fumarate [mitochondrion] + 154.489 Aspartate [cytosol] + 84.1204 Glutamine [cytosol] + 10.8986 Malate [mitochondrion] + 51.8182 Methionine [cytosol] + 351.016 Alanine [cytosol] + 10.6691 Fructose [cytosol] + 222.618 Valine [cytosol] + 224.023 Serine [cytosol] + 159.107 Lysine [cytosol] + 110.85 Asparagine [cytosol] + 2.82436 Trehalose [cytosol] + 176.895 Glutamate [cytosol] + 23.5392 Glucose [cytosol] + 50.5994 Histidine [cytosol] + 71.7365 Tyrosine [cytosol] + 5.37965 Maltose [cytosol] => 826.957 Acyl-carrier protein [chloroplast] + 5581.92 H+, proton [chloroplast] | several | - | - | - Closed in the default model.
Light limiting biomass | 0.58559 ATP [cytosol] + 0.37141 2-Deoxyguanosine 5-triphosphate [cytosol] + 363.883 Cellulose, 2 repeat units [cytosol] + 779.97 Malonyl-acyl-carrier-protein [chloroplast] + 30.6684 Sucrose [cytosol] + 0.37924 Shikimate [chloroplast] + 74.6825 Arginine [cytosol] + 2.84043 Urea [mitochondrion] + 108.037 Proline [cytosol] + 31.1176 Cysteine [cytosol] + 0.68091 2-Deoxyadenosine 5-triphosphate [cytosol] + 89.8269 Isoleucine [cytosol] + 0.40478 Guanosine triphosphate [cytosol] + 158.771 Leucine [cytosol] + 0.98709 Succinate [mitochondrion] + 0.09401 GABA, 4-Aminobutyrate [cytosol] + 0.61307 Uridine triphosphate [cytosol] + 66.6617 Phenylalanine [cytosol] + 1.58654 Ornithine [chloroplast] + 294.862 Starch, X+2 glucose units [chloroplast] + 16.871 Tryptophan [cytosol] + 136.683 Threonine [cytosol] + 0.49638 Cytidine triphosphate [cytosol] + 0.40366 2-Deoxycytidine 5-triphosphate [cytosol] + 273.483 Glycine [cytosol] + 0.69281 2-Deoxythymidine 5-triphosphate [cytosol] + 67.2073 Fumarate [mitochondrion] + 101.038 Aspartate [cytosol] + 51.2643 Glutamine [cytosol] + 50.9964 Malate [mitochondrion] + 33.615 Methionine [cytosol] + 230.671 Alanine [cytosol] + 12.0349 Fructose [cytosol] + 146.269 Valine [cytosol] + 147.499 Serine [cytosol] + 103.594 Lysine [cytosol] + 70.5431 Asparagine [cytosol] + 0.57736 Trehalose [cytosol] + 116.394 Glutamate [cytosol] + 18.4787 Glucose [cytosol] + 33.2443 Histidine [cytosol] + 47.0292 Tyrosine [cytosol] + 2.60958 Maltose [cytosol] => 779.97 Acyl-carrier protein [chloroplast] + 3125.54 H+, proton [chloroplast] | several | - | - | - Closed in the default model.

Subsystem: biomass reaction